One subsystem of Stanieria-Cyanosphaera (paromita98/RECONSTRUCTION-OF-GENOME-SCALE-METABOLIC-MODEL), a genome-scale metabolic model of Stanieria cyanosphaera: 22 reactions and 14 genes.

1. (S)-malate:NAD+ oxidoreductase (decarboxylating), EC 1.1.1.38
   NAD + L-Malate -> CO2 + Pyruvate + NADH  (cytosol)
   Genes: NC_019748_1_4452260_4453498

2. ATP:pyruvate,water phosphotransferase, EC 2.7.9.2
   H2O + Pyruvate + ATP -> Phosphate + 3 H+ + AMP + Phosphoenolpyruvate  (cytosol)
   Genes: NC_019748_1_1254755_1252536 or NC_019748_1_997529_999958 or NC_019765_1_168633_171056

3. ATP:oxaloacetate carboxy-lyase (transphosphorylating;phosphoenolpyruvate-forming), EC 4.1.1.49
   ATP + Oxaloacetate <-> CO2 + ADP + Phosphoenolpyruvate  (cytosol)

4. 2-phospho-D-glycerate hydro-lyase (phosphoenolpyruvate-forming), EC 4.2.1.11
   2-Phospho-D-glycerate <-> H2O + Phosphoenolpyruvate  (cytosol)
   Genes: NC_019748_1_716775_718037

5. (S)-Malate:NADP+ oxidoreductase(oxaloacetate-decarboxylating), EC 1.1.1.40
   NADP + L-Malate -> CO2 + Pyruvate + NADPH  (cytosol)
   Genes: NC_019748_1_4452260_4453498

6. oxaloacetate carboxy-lyase (pyruvate-forming), EC 1.1.1.38
   H+ + Oxaloacetate -> CO2 + Pyruvate  (cytosol)
   Genes: NC_019748_1_4452260_4453498

7. D-Fructose-1,6-bisphosphate 1-phosphohydrolase, EC 3.1.3.11
   H2O + D-fructose-1,6-bisphosphate -> Phosphate + D-fructose-6-phosphate  (cytosol)
   Genes: NC_019748_1_2047004_2048038 or NC_019748_1_3431806_3430820

8. D-glucose-6-phosphate aldose-ketose-isomerase, EC 5.3.1.9
   D-glucose-6-phosphate <-> D-fructose-6-phosphate  (cytosol)
   Genes: NC_019748_1_2183164_2184684

9. beta-D-Glucose 6-phosphate ketol-isomerase, EC 5.3.1.9
   beta-D-Glucose 6-phosphate <-> D-fructose-6-phosphate  (cytosol)
   Genes: NC_019748_1_2183164_2184684

10. D-fructose-1,6-bisphosphate D-glyceraldehyde-3-phosphate-lyase (glycerone-phosphate-forming), EC 4.1.2.13, 4.1.2.7
   D-fructose-1,6-bisphosphate <-> Glycerone-phosphate + Glyceraldehyde3-phosphate  (cytosol)
   Genes: NC_019748_1_4813923_4814960

11. D-glyceraldehyde-3-phosphate aldose-ketose-isomerase, EC 5.3.1.1
   Glyceraldehyde3-phosphate <-> Glycerone-phosphate  (cytosol)
   Genes: NC_019748_1_310152_310874

12. Sedoheptulose 1,7-bisphosphate D-glyceraldehyde-3-phosphate-lyase, EC 4.1.2.13, 4.1.2.7
   Sedoheptulose 1,7-bisphosphate <-> Glycerone-phosphate + D-Erythrose4-phosphate  (cytosol)
   Genes: NC_019748_1_4813923_4814960

13. D-Fructose 1-phosphate D-glyceraldehyde-3-phosphate-lyase, EC 4.1.2.13, 4.1.2.7
   D-fructose-1-phosphate <-> Glycerone-phosphate + D-Glyceraldehyde  (cytosol)
   Genes: NC_019748_1_4813923_4814960

14. beta-D-fructose-1,6-bisphosphate D-glyceraldehyde-3-phosphate-lyase (glycerone-phosphate-forming), EC 4.1.2.13, 4.1.2.7
   1,6-di-O-phosphonato-beta-D-fructofuranose <-> Glycerone-phosphate + Glyceraldehyde3-phosphate  (cytosol)
   Genes: NC_019748_1_4813923_4814960

15. D-Glyceraldehyde-3-phosphate:NAD+ oxidoreductase(phosphorylating), EC 1.2.1.12
   Phosphate + NAD + Glyceraldehyde3-phosphate <-> H+ + NADH + 1,3-Bisphospho-D-glycerate  (cytosol)
   Genes: NC_019748_1_268209_267211 or NC_019748_1_715552_716580

16. ATP:3-phospho-D-glycerate 1-phosphotransferase, EC 2.7.2.3
   3-Phosphoglycerate + ATP <-> ADP + 1,3-Bisphospho-D-glycerate  (cytosol)
   Genes: NC_019748_1_2772015_2773208

17. 2-Phospho-D-glycerate 2,3-phosphomutase, EC 5.4.2.12
   2-Phospho-D-glycerate <-> 3-Phosphoglycerate  (cytosol)
   Genes: NC_019748_1_3184955_3186481

18. alpha-D-Glucose 6-phosphate ketol-isomerase, EC 5.3.1.9
   D-glucose-6-phosphate <-> beta-D-Glucose 6-phosphate  (cytosol)
   Genes: NC_019748_1_2183164_2184684

19. 3-Phospho-D-erythronate hydro-lyase, EC 4.2.1.11
   3-Phospho-D-erythronate <-> H2O + Phosphoenol-4-deoxy-3-tetrulosonate  (cytosol)
   Genes: NC_019748_1_716775_718037

20. alpha-D-Glucose 6-phosphate ketol-isomerase, EC 5.3.1.9
   6-O-phosphonato-alpha-D-glucopyranose <-> 6-O-phosphonato-beta-D-fructofuranose  (cytosol)
   Genes: NC_019748_1_2183164_2184684

21. beta-D-Fructose 1,6-bisphosphate 1-phosphohydrolase, EC 3.1.3.11
   H2O + 1,6-di-O-phosphonato-beta-D-fructofuranose -> Phosphate + 6-O-phosphonato-beta-D-fructofuranose  (cytosol)
   Genes: NC_019748_1_2047004_2048038 or NC_019748_1_3431806_3430820

22. Fructose-bisphosphatase, EC 3.1.3.11
   H2O + 1,6-di-O-phosphonato-beta-D-fructofuranose -> Phosphate + D-fructose-6-phosphate  (cytosol)
   Genes: NC_019748_1_2047004_2048038 or NC_019748_1_3431806_3430820

Genes: NC_019748_1_1254755_1252536, NC_019748_1_997529_999958, NC_019765_1_168633_171056, NC_019748_1_4452260_4453498, NC_019748_1_716775_718037, NC_019748_1_2047004_2048038, NC_019748_1_3431806_3430820, NC_019748_1_2183164_2184684, NC_019748_1_310152_310874, NC_019748_1_268209_267211, NC_019748_1_715552_716580, NC_019748_1_4813923_4814960, NC_019748_1_2772015_2773208, NC_019748_1_3184955_3186481

Subsystem: gluconeogenesis I